Pathway: Glycolysis / Gluconeogenesis - Geothrix sp. L227-G1
KEGG pathway get00010
Organism: Geothrix sp. L227-G1 (Prokaryotes > Bacteria > Acidobacteriota > Geothrix)
Projected from a reference pathway through KEGG orthologs, so not all of it need apply to this organism.
Only part of this genome's gene assignments is listed here.
Class: Metabolism > Carbohydrate metabolism

Glycolysis is the process of converting glucose into pyruvate and generating small amounts of ATP (energy) and NADH (reducing power). It is a central pathway that produces important precursor metabolites: six-carbon compounds of glucose-6P and fructose-6P and three-carbon compounds of glycerone-P, glyceraldehyde-3P, glycerate-3P, phosphoenolpyruvate, and pyruvate. Acetyl-CoA, another important precursor metabolite, is produced by oxidative decarboxylation of pyruvate. When the enzyme genes of this pathway are examined in completely sequenced genomes, the reaction steps of three-carbon compounds from glycerone-P to pyruvate form a conserved core module, which is found in almost all organisms and which sometimes contains operon structures in bacterial genomes. Gluconeogenesis is a synthesis pathway of glucose from noncarbohydrate precursors. It is essentially a reversal of glycolysis with minor variations of alternative paths.

## Glycolysis (Embden-Meyerhof pathway), glucose => pyruvate (module M00001, complete in this genome)
1) alpha-D-Glucose => alpha-D-Glucose 6-phosphate. Reaction R01786 or R02189 or R09085.
2) alpha-D-Glucose 6-phosphate <=> D-Fructose 6-phosphate. Reaction R13199.
3) D-Fructose 6-phosphate => D-Fructose 1,6-bisphosphate. ATP + D-Fructose 6-phosphate <=> ADP + D-Fructose 1,6-bisphosphate (R00756, EC 2.7.1.11). Catalysed by 6-phosphofructokinase 1: pfkA (QOZ81_000471); ATP-dependent phosphofructokinase / diphosphate-dependent phosphofructokinase: QOZ81_001354.
4) D-Fructose 1,6-bisphosphate <=> Glycerone phosphate + D-Glyceraldehyde 3-phosphate (R01068, EC 4.1.2.13). Catalysed by fructose-bisphosphate aldolase, class II: fbaA (QOZ81_003019).
5) Glycerone phosphate <=> D-Glyceraldehyde 3-phosphate. D-Glyceraldehyde 3-phosphate <=> Glycerone phosphate (R01015, EC 5.3.1.1). Catalysed by triosephosphate isomerase (TIM): tpiA (QOZ81_002124).
6) D-Glyceraldehyde 3-phosphate <=> 3-Phospho-D-glyceroyl phosphate. D-Glyceraldehyde 3-phosphate + Orthophosphate + NAD+ <=> 3-Phospho-D-glyceroyl phosphate + NADH + H+ (R01061, EC 1.2.1.12). Catalysed by glyceraldehyde 3-phosphate dehydrogenase (phosphorylating): QOZ81_001851.
7) 3-Phospho-D-glyceroyl phosphate <=> 3-Phospho-D-glycerate. Reaction R01512.
8) 3-Phospho-D-glycerate <=> 2-Phospho-D-glycerate. 2-Phospho-D-glycerate <=> 3-Phospho-D-glycerate (R01518, EC 5.4.2.12). Catalysed by 2,3-bisphosphoglycerate-independent phosphoglycerate mutase: gpmI (QOZ81_002515).
9) 2-Phospho-D-glycerate <=> Phosphoenolpyruvate. 2-Phospho-D-glycerate <=> Phosphoenolpyruvate + H2O (R00658, EC 4.2.1.11). Catalysed by enolase 1/2/3: eno (QOZ81_000107).
10) Phosphoenolpyruvate => Pyruvate. ATP + Pyruvate <=> ADP + Phosphoenolpyruvate (R00200, EC 2.7.1.40). Catalysed by pyruvate kinase: pyk (QOZ81_001848).

## Further reactions
  D-Fructose 1,6-bisphosphate => D-Fructose 6-phosphate. D-Fructose 1,6-bisphosphate + H2O <=> D-Fructose 6-phosphate + Orthophosphate (R00762, EC 3.1.3.11). Catalysed by fructose-1,6-bisphosphatase II / sedoheptulose-1,7-bisphosphatase: glpX (QOZ81_001072).
  Pyruvate <=> Acetyl-CoA. 2 Reduced ferredoxin + Acetyl-CoA + CO2 + 2 H+ <=> 2 Oxidized ferredoxin + Pyruvate + CoA (R01196, EC 1.2.7.1, 1.2.7.11). Catalysed by 2-oxoglutarate/2-oxoacid ferredoxin oxidoreductase subunit alpha: QOZ81_002386; pyruvate-ferredoxin/flavodoxin oxidoreductase: nifJ (QOZ81_000413).
  Enzyme N6-(dihydrolipoyl)lysine <=> Enzyme N6-(lipoyl)lysine. Enzyme N6-(dihydrolipoyl)lysine + NAD+ <=> Enzyme N6-(lipoyl)lysine + NADH + H+ (R07618, EC 1.8.1.4). Catalysed by dihydrolipoyl dehydrogenase: lpdA (QOZ81_003070).
  D-Fructose 6-phosphate <=> D-Fructose 1,6-bisphosphate. Diphosphate + D-Fructose 6-phosphate <=> Orthophosphate + D-Fructose 1,6-bisphosphate (R00764, EC 2.7.1.90). Catalysed by ATP-dependent phosphofructokinase / diphosphate-dependent phosphofructokinase: QOZ81_001354.
  Pyruvate <=> Phosphoenolpyruvate. ATP + Pyruvate + Orthophosphate <=> AMP + Phosphoenolpyruvate + Diphosphate (R00206, EC 2.7.9.1). Catalysed by pyruvate, orthophosphate dikinase: ppdK (QOZ81_001168).
  Acetate => Acetyl-CoA. ATP + Acetate + CoA <=> AMP + Diphosphate + Acetyl-CoA (R00235, EC 6.2.1.1). Catalysed by acetyl-CoA synthetase: acs (QOZ81_000890).
  Acetaldehyde <=> Acetate. Acetaldehyde + NAD+ + H2O <=> Acetate + NADH + H+ (R00710, EC 1.2.1.3). Catalysed by aldehyde dehydrogenase (NAD+): QOZ81_001666.

## Modules complete in this genome
  Glycolysis, core module involving three-carbon compounds (M00002)
  Glycolysis (Embden-Meyerhof pathway), glucose => pyruvate (M00001)
  Pyruvate oxidation, pyruvate => acetyl-CoA (M00307)
